One subsystem of The Consensus Genome-Scale Metabolic Model of Yeast (hongzhonglu/digital_cell_course), a genome-scale metabolic model of Saccharomyces cerevisiae S288C: 10 reactions and 23 genes.

1. 1,3-beta-glucan synthase, EC 2.4.1.34
   UDP-D-glucose [cytoplasm] -> (1->3)-beta-D-glucan [cell envelope] + H+ [cytoplasm] + UDP [cytoplasm]
   Genes: (RHO1 and FKS1) or (RHO1 and GSC2) or (RHO1 and FKS3)
   Evidence: PMID 7649185
   Note: MetaNetX ID curated (PR #220)

2. 1,6-beta-glucan synthase
   UDP-D-glucose [cytoplasm] -> (1->6)-beta-D-glucan [cell envelope] + H+ [cytoplasm] + UDP [cytoplasm]
   Genes: SKN1 or KRE6
   Evidence: PMID 8321211

3. alpha,alpha-trehalase, EC 3.2.1.28
   H2O + trehalose -> 2 D-glucose  (vacuole)
   Genes: ATH1 or NTH2

4. alpha,alpha-trehalose-phosphate synthase (UDP-forming), EC 2.4.1.15, 3.1.3.12
   D-glucose 6-phosphate + UDP-D-glucose -> alpha,alpha-trehalose 6-phosphate + H+ + UDP  (cytoplasm)
   Genes: (TPS1 and TPS2 and TSL1) or (TPS1 and TPS2 and TPS3)
   Evidence: PMID 21623372
   Note: MetaNetX ID curated (PR #220)

5. trehalose-phosphatase, EC 2.4.1.15, 3.1.3.12
   alpha,alpha-trehalose 6-phosphate + H2O -> phosphate + trehalose  (cytoplasm)
   Genes: (TPS1 and TPS2 and TSL1) or (TPS1 and TPS2 and TPS3)
   Evidence: PMID 21623372

6. alpha,alpha-trehalase, EC 3.2.1.28
   H2O + trehalose -> 2 D-glucose  (cytoplasm)
   Genes: NTH1
   Evidence: PMID 8764988

7. exo-1,3-beta-glucan glucohydrase, EC 3.2.1.58, 3.2.1.6
   (1->3)-beta-D-glucan + H2O -> D-glucose  (extracellular)
   Genes: EXG2 or BGL2 or EXG1 or DSE4 or SPR1
   Evidence: PMID 8458852

8. glycogen (starch) synthase, EC 2.4.1.11, 2.4.1.186
   UDP-D-glucose -> glycogen + H+ + UDP  (cytoplasm)
   Genes: (GSY1 and GLG2) or (GSY1 and GLG1) or (GLG2 and GSY2) or (GLG1 and GSY2)
   Evidence: PMID 8900126
   Note: MetaNetX ID curated (PR #220) | model.S(610,399) curated (PR #222)

9. glucan 1,4-alpha-glucosidase, EC 2.4.1.25, 3.2.1.33
   glycogen + H2O -> D-glucose  (cytoplasm)
   Genes: GDB1
   Evidence: PMID 11094287

10. alpha-glucosidase, EC 3.2.1.20
   H2O + 6-O-alpha-D-glucopyranosyl-D-fructofuranose -> D-fructose + D-glucose  (cytoplasm)
   Note: added after the Biolog update (PR #149); sabiork:11700;6-O-alpha-D-glucopyranosyl-D-fructofuranose_C Source

Subsystem: Starch and sucrose metabolism